Cardiolipin Biosynthesis CL(8:0/a-15:0/i-19:0/i-22:0) (PW423286)

Organism: Mus musculus
Category: Metabolic
Propagated by homology from PW365198

Description
Cardiolipin (CL) is an important component of the inner mitochondrial membrane where it constitutes about 20% of the total lipid composition. It is essential for the optimal function of numerous enzymes that are involved in mitochondrial energy metabolism (Wikipedia). Cardiolipin biosynthesis occurs mainly in the mitochondria, but there also exists an alternative synthesis route for CDP-diacylglycerol that takes place in the endoplasmic reticulum. This second route may supplement this pathway. All membrane-localized enzymes are coloured dark green in the image. First, dihydroxyacetone phosphate (or glycerone phosphate) from glycolysis is used by the cytosolic enzyme glycerol-3-phosphate dehydrogenase [NAD(+)] to synthesize sn-glycerol 3-phosphate. Second, the mitochondrial outer membrane enzyme glycerol-3-phosphate acyltransferase esterifies an acyl-group to the sn-1 position of sn-glycerol 3-phosphate to form 1-acyl-sn-glycerol 3-phosphate (lysophosphatidic acid or LPA). Third, the enzyme 1-acyl-sn-glycerol-3-phosphate acyltransferase converts LPA into phosphatidic acid (PA or 1,2-diacyl-sn-glycerol 3-phosphate) by esterifying an acyl-group to the sn-2 position of the glycerol backbone. PA is then transferred to the inner mitochondrial membrane to continue cardiolipin synthesis. Fourth, magnesium-dependent phosphatidate cytidylyltransferase catalyzes the conversion of PA into CDP-diacylglycerol. Fifth, CDP-diacylglycerol--glycerol-3-phosphate 3-phosphatidyltransferase synthesizes phosphatidylglycerophosphate (PGP). Sixth, phosphatidylglycerophosphatase and protein-tyrosine phosphatase dephosphorylates PGP to form phosphatidylglycerol (PG). Last, cardiolipin synthase catalyzes the synthesis of cardiolipin by transferring a phosphatidyl group from a second CDP-diacylglycerol to PG. It requires a divalent metal cation cofactor.

Reactions among these elements
1. Dihydroxyacetone phosphate + NADH => Glycerol 3-phosphate + NAD; catalysed by Glycerol-3-phosphate dehydrogenase [NAD(+)], cytoplasmic (Gpd1)
2. Octanoyl-CoA + Glycerol 3-phosphate => Coenzyme A + LysoPA(8:0/0:0); catalysed by Glycerol-3-phosphate acyltransferase (Gpam)
3. LysoPA(8:0/0:0) + Anteisopentadecanoyl-CoA => Coenzyme A + PA(8:0/a-15:0); catalysed by 1-Acyl-sn-glycerol-3-phosphate acyltransferase epsilon

Proteins
Glycerol-3-phosphate dehydrogenase [NAD(+)], cytoplasmic (Gpd1, P13707); Glycerol-3-phosphate dehydrogenase [NAD(+)], cytoplasmic (Gpd1, Q5DTS5); 1-Acyl-sn-glycerol-3-phosphate acyltransferase epsilon (Agpat5, Q9D1E8); 1-acyl-sn-glycerol-3-phosphate acyltransferase epsilon (Agpat5, Q8CGN6); Phosphatidate cytidylyltransferase 2 (Cds2, Q99L43); Phosphatidate cytidylyltransferase 2 (Cds2, Q6NSU1); CDP-diacylglycerol--glycerol-3-phosphate 3-phosphatidyltransferase, mitochondrial (Pgs1, Q8BHF7); CDP-diacylglycerol--glycerol-3-phosphate 3-phosphatidyltransferase, mitochondrial (Pgs1, Q8R4R7); Phosphatidylglycerophosphatase and protein-tyrosine phosphatase 1 (Ptpmt1, Q66GT5); Phosphatidylglycerophosphatase and protein-tyrosine phosphatase 1 (Ptpmt1, Q9D622); Glycerol-3-phosphate acyltransferase; Cardiolipin synthase

Genes in the diagram
Gpam, Crls1

Metabolites
Anteisopentadecanoyl-CoA; CDP-DG(i-19:0/i-22:0); Coenzyme A; Cytidine monophosphate; Cytidine triphosphate; Dihydroxyacetone phosphate; Glycerol 3-phosphate; Hydrogen Ion; LysoPA(8:0/0:0); NAD; NADH; Octanoyl-CoA; PA(8:0/a-15:0); PG(16:0/16:0); Phosphate; Pyrophosphate; Water